Cardiolipin Biosynthesis CL(i-16:0/i-16:0/i-18:0/a-25:0) (PW546601)

Organism: Mus musculus
Category: Metabolic
Propagated by homology from PW467679

Description
Cardiolipin (CL) is an important component of the inner mitochondrial membrane where it constitutes about 20% of the total lipid composition. It is essential for the optimal function of numerous enzymes that are involved in mitochondrial energy metabolism (Wikipedia). Cardiolipin biosynthesis occurs mainly in the mitochondria, but there also exists an alternative synthesis route for CDP-diacylglycerol that takes place in the endoplasmic reticulum. This second route may supplement this pathway. All membrane-localized enzymes are coloured dark green in the image. First, dihydroxyacetone phosphate (or glycerone phosphate) from glycolysis is used by the cytosolic enzyme glycerol-3-phosphate dehydrogenase [NAD(+)] to synthesize sn-glycerol 3-phosphate. Second, the mitochondrial outer membrane enzyme glycerol-3-phosphate acyltransferase esterifies an acyl-group to the sn-1 position of sn-glycerol 3-phosphate to form 1-acyl-sn-glycerol 3-phosphate (lysophosphatidic acid or LPA). Third, the enzyme 1-acyl-sn-glycerol-3-phosphate acyltransferase converts LPA into phosphatidic acid (PA or 1,2-diacyl-sn-glycerol 3-phosphate) by esterifying an acyl-group to the sn-2 position of the glycerol backbone. PA is then transferred to the inner mitochondrial membrane to continue cardiolipin synthesis. Fourth, magnesium-dependent phosphatidate cytidylyltransferase catalyzes the conversion of PA into CDP-diacylglycerol. Fifth, CDP-diacylglycerol--glycerol-3-phosphate 3-phosphatidyltransferase synthesizes phosphatidylglycerophosphate (PGP). Sixth, phosphatidylglycerophosphatase and protein-tyrosine phosphatase dephosphorylates PGP to form phosphatidylglycerol (PG). Last, cardiolipin synthase catalyzes the synthesis of cardiolipin by transferring a phosphatidyl group from a second CDP-diacylglycerol to PG. It requires a divalent metal cation cofactor.

Proteins
Glycerol-3-phosphate dehydrogenase [NAD(+)], cytoplasmic (Gpd1, P13707); Glycerol-3-phosphate dehydrogenase [NAD(+)], cytoplasmic (Gpd1, Q5DTS5); 1-Acyl-sn-glycerol-3-phosphate acyltransferase epsilon (Agpat5, Q9D1E8); 1-acyl-sn-glycerol-3-phosphate acyltransferase epsilon (Agpat5, Q8CGN6); Phosphatidate cytidylyltransferase 2 (Cds2, Q99L43); Phosphatidate cytidylyltransferase 2 (Cds2, Q6NSU1); CDP-diacylglycerol--glycerol-3-phosphate 3-phosphatidyltransferase, mitochondrial (Pgs1, Q8BHF7); CDP-diacylglycerol--glycerol-3-phosphate 3-phosphatidyltransferase, mitochondrial (Pgs1, Q8R4R7); Phosphatidylglycerophosphatase and protein-tyrosine phosphatase 1 (Ptpmt1, Q66GT5); Phosphatidylglycerophosphatase and protein-tyrosine phosphatase 1 (Ptpmt1, Q9D622); Glycerol-3-phosphate acyltransferase; Cardiolipin synthase

Genes in the diagram
Gpam, Crls1

Metabolites
CDP-DG(i-16:0/i-16:0); CDP-DG(i-18:0/a-25:0); Coenzyme A; Cytidine monophosphate; Cytidine triphosphate; Dihydroxyacetone phosphate; Glycerol 3-phosphate; Hydrogen Ion; Isohexadecanoyl-CoA; NAD; NADH; PG(16:0/16:0); Phosphate; Pyrophosphate; Water

Reactions among these elements
1. Dihydroxyacetone phosphate + NADH => Glycerol 3-phosphate + NAD; catalysed by Glycerol-3-phosphate dehydrogenase [NAD(+)], cytoplasmic (Gpd1)